One subsystem of P3_C1 (Mvgnu/glyclact), a genome-scale metabolic model of an organism or community that the file does not name: 6 reactions.
The model file names no subsystems; reactions are grouped by the subsystem or pathway that their identifiers have in BiGG, VMH, KEGG or MetaCyc, so a group may be only a fragment of its pathway.

1. CHOLINE-SULFATASE-RXN, EC 3.1.6.6
   Choline sulfate + H2O => Choline + H+ + Sulfate  (cytosol)

2. Carnitine 3 dehydrogenase
   L-Carnitine + Nicotinamide adenine dinucleotide => 3 dehydrocarnitine + H+ + Nicotinamide adenine dinucleotide - reduced  (cytosol)

3. 3 oxoacid CoA transferase  Succinyl CoA dehydrocarnitine
   3 dehydrocarnitine + Succinyl-CoA => 3 dehydrocarnitine coenzyme A + Succinate  (cytosol)

4. Glycine betaine CoA C acetyltransferase
   Coenzyme A + 3 dehydrocarnitine coenzyme A <=> Acetyl-CoA + Glycine betaine coenzyme A  (cytosol)

5. Glycine betaine CoA thioesterase
   Glycine betaine coenzyme A + H2O => Coenzyme A + Glycine betaine + H+  (cytosol)

6. Gamma glutamyl gamma aminobutyric acid dehydrogenase
   Gamma-glutamyl-gamma-butyraldehyde + H2O + Nicotinamide adenine dinucleotide <=> Gamma-glutamyl-gamma aminobutyric acid + 2 H+ + Nicotinamide adenine dinucleotide - reduced  (cytosol)

Subsystem: Alternate Carbon and Nitrogen source, Amines and Polyamines Metabolism